A KEGG organism pathway
Organism: Phoenix dactylifera (date palm) (Eukaryotes > Plants > Monocots > Palm family) (part 8 of 14)
The steps and any description are KEGG's general ones. This genome's genes are matched to them by orthology.

[Reaction sequence 121]
2) D-Glucose 1-phosphate <=> D-Glucose 6-phosphate (R08639, EC 5.4.2.2). Catalysed by phosphoglucomutase: 103695864, 103701107, PGM (103702794).

[Reaction sequence 122]
1) p-Coumaroyl-CoA <=> Isoliquiritigenin. p-Coumaroyl-CoA + 3 Malonyl-CoA + NADPH + H+ <=> Isoliquiritigenin + 4 CoA + 3 CO2 + NADP+ + H2O (R06568, EC 2.3.1.170). Catalysed by chalcone synthase: 103698502, 103700702, 103712379, 103720326, 103720740, 103720741, 103723569, 120105391, 120111374, 120111375, 120111376, 120111590, 120111592, 120111595, 120111596.
2) Isoliquiritigenin <=> Liquiritigenin (R06556, EC 5.5.1.6). Catalysed by chalcone isomerase: TT5, 103708901, 103721160, 108511484.

[Further reactions]
- trans-Hex-2-enoyl-CoA <=> Hexanoyl-CoA. trans-Hex-2-enoyl-CoA + NADPH + H+ <=> Hexanoyl-CoA + NADP+ (R06985, EC 1.3.1.38). Catalysed by mitochondrial enoyl-[acyl-carrier protein] reductase / trans-2-enoyl-CoA reductase: 103702847.
- trans-Oct-2-enoyl-CoA <=> Octanoyl-CoA. Octanoyl-CoA + NADP+ <=> trans-Oct-2-enoyl-CoA + NADPH + H+ (R03776, EC 1.3.1.38). Catalysed by mitochondrial enoyl-[acyl-carrier protein] reductase / trans-2-enoyl-CoA reductase: 103702847.
- trans-Dec-2-enoyl-CoA <=> Decanoyl-CoA. Decanoyl-CoA + NADP+ <=> trans-Dec-2-enoyl-CoA + NADPH + H+ (R04753, EC 1.3.1.38). Catalysed by mitochondrial enoyl-[acyl-carrier protein] reductase / trans-2-enoyl-CoA reductase: 103702847.
- 2-trans-Dodecenoyl-CoA <=> Lauroyl-CoA. Lauroyl-CoA + NADP+ <=> 2-trans-Dodecenoyl-CoA + NADPH + H+ (R03856, EC 1.3.1.38). Catalysed by mitochondrial enoyl-[acyl-carrier protein] reductase / trans-2-enoyl-CoA reductase: 103702847.
- trans-Tetradec-2-enoyl-CoA <=> Tetradecanoyl-CoA. Tetradecanoyl-CoA + NADP+ <=> trans-Tetradec-2-enoyl-CoA + NADPH + H+ (R03989, EC 1.3.1.38). Catalysed by mitochondrial enoyl-[acyl-carrier protein] reductase / trans-2-enoyl-CoA reductase: 103702847.
- trans-Hexadec-2-enoyl-CoA <=> Palmitoyl-CoA. Palmitoyl-CoA + NADP+ <=> trans-Hexadec-2-enoyl-CoA + NADPH + H+ (R01278, EC 1.3.1.38). Catalysed by mitochondrial enoyl-[acyl-carrier protein] reductase / trans-2-enoyl-CoA reductase: 103702847.
- Zymosterol <=> Fecosterol. S-Adenosyl-L-methionine + Zymosterol <=> S-Adenosyl-L-homocysteine + Fecosterol (R04427, EC 2.1.1.41). Catalysed by sterol 24-C-methyltransferase: 103696988, 103696989, 103697536, 103717656, 103717657, 113461272, 120104527.
- Succinate semialdehyde <=> 4-Hydroxybutanoic acid. 4-Hydroxybutanoic acid + NADP+ <=> Succinate semialdehyde + H+ + NADPH (R09281, EC 1.1.1.-). Catalysed by glyoxylate/succinic semialdehyde reductase: 103715594, GLYR2.
- Vindoline + Catharanthine <=> 3',4'-Anhydrovinblastine (R05858). Catalysed by peroxidase PRX1: 103701238, 103701240, 103704375, 120107511.
- Citrate <=> Acetyl-CoA. ATP + Citrate + CoA <=> ADP + Orthophosphate + Acetyl-CoA + Oxaloacetate (R00352, EC 2.3.3.8). Catalysed by ATP citrate (pro-S)-lyase: 103698046, 103700998, 103720655, 103721016, 103721595, 103723127, 120105672, 120107900.
- 2-Oxoglutarate <=> L-Glutamate. L-Glutamate + NADP+ + H2O <=> 2-Oxoglutarate + Ammonia + NADPH + H+ (R00248, EC 1.4.1.3, 1.4.1.4). Catalysed by glutamate dehydrogenase (NAD(P)+): 103704616, 103710782, 103718373, 103723038; glutamate dehydrogenase (NADP+): 103712938, 103719209.
- Isopentenyl phosphate <=> Isopentenyl diphosphate. ATP + Isopentenyl phosphate <=> ADP + Isopentenyl diphosphate (R10093, EC 2.7.4.26). Catalysed by isopentenyl phosphate kinase: 103700858.
- Dodecanoyl-[acyl-carrier protein] <=> Dodecanoic acid. Dodecanoyl-[acyl-carrier protein] + H2O <=> Acyl-carrier protein + Dodecanoic acid (R04014, EC 3.1.2.14, 3.1.2.21). Catalysed by fatty acyl-ACP thioesterase B: 103697375, 103704422, 103720846, 103720983, 120111519.
- (+)-Pinoresinol <=> Lariciresinol. Lariciresinol + NADP+ <=> (+)-Pinoresinol + NADPH + H+ (R10225, EC 1.23.1.1). Catalysed by pinoresinol/lariciresinol reductase: 103697428, 103698420.
- Lariciresinol <=> Secoisolariciresinol. Secoisolariciresinol + NADP+ <=> Lariciresinol + NADPH + H+ (R10226, EC 1.23.1.2). Catalysed by pinoresinol/lariciresinol reductase: 103697428, 103698420.
- Xylitol <=> D-Xylulose. Xylitol + NAD+ <=> D-Xylulose + NADH + H+ (R01896, EC 1.1.1.14). Catalysed by L-iditol 2-dehydrogenase: 103721379, 103723344.
- D-Xylulose <=> D-Xylulose 5-phosphate. ATP + D-Xylulose <=> ADP + D-Xylulose 5-phosphate (R01639, EC 2.7.1.17). Catalysed by xylulokinase: 103715708, 103718618.
- (GlcNAc)3 (Man)5 (Asn)1 <=> (GlcNAc)3 (Man)3 (Asn)1. G00013 + 2 H2O <=> G00014 + 2 alpha-D-Mannose (R05984, EC 3.2.1.114). Catalysed by alpha-mannosidase II: GMII (103710003).
- (GlcNAc)3 (Man)3 (Asn)1 <=> (GlcNAc)4 (Man)3 (Asn)1. UDP-N-acetyl-D-glucosamine + G00014 <=> UDP + G00015 (R05985, EC 2.4.1.143). Catalysed by alpha-1,6-mannosyl-glycoprotein beta-1,2-N-acetylglucosaminyltransferase: 103700877.
- (GlcNAc)4 (Man)3 (Asn)1 <=> (GlcNAc)5 (Man)3 (Asn)1. UDP-N-acetyl-D-glucosamine + G00015 <=> UDP + G00019 (R05986, EC 2.4.1.144). Catalysed by beta-1,4-mannosyl-glycoprotein beta-1,4-N-acetylglucosaminyltransferase: 103695946, 103717916, 103719823, 103723158.
- Heparan sulfate <=> (GlcA)2 (GlcN)1 (GlcNAc)1 (LIdoA)1 (S)4. Heparan sulfate + H2O <=> Heparan sulfate + G13034 (R07811, EC 3.2.1.166). Catalysed by heparanase: 103704453, 103709282, 103710119, 103715887, 103718168.
- (GlcA)2 (GlcN)1 (GlcNAc)1 (S)2 <=> (GlcA)2 (GlcNAc)2 (S)2. Acetyl-CoA + G13037 <=> CoA + G13038 (R07815, EC 2.3.1.78). Catalysed by heparan-alpha-glucosaminide N-acetyltransferase: 103701604, 103707309, 103712619, 103722324, 103723363, 120104709, 120112152.
- (GlcA)2 (GlcNAc)2 (S)2 <=> (GlcA)2 (GlcNAc)1 (S)2. G13038 + H2O <=> G13039 + N-Acetyl-D-glucosamine (R07816, EC 3.2.1.50). Catalysed by alpha-N-acetylglucosaminidase: 103710013, CYL1 (103716433).
- 5-Carboxy-2-pentenoyl-CoA <=> (3S)-3-Hydroxyadipyl-CoA. 5-Carboxy-2-pentenoyl-CoA + H2O <=> (3S)-3-Hydroxyadipyl-CoA (R06942, EC 4.2.1.17). Catalysed by enoyl-CoA hydratase: 103701002, ECHIA.
- (3S)-3-Hydroxyadipyl-CoA <=> 3-Oxoadipyl-CoA. (3S)-3-Hydroxyadipyl-CoA + NAD+ <=> 3-Oxoadipyl-CoA + NADH + H+ (R06941, EC 1.1.1.157). Catalysed by 3-hydroxybutyryl-CoA dehydrogenase: 103721940.
- 3,4-Dihydroxy-L-phenylalanine <=> 4,5-seco-Dopa. 3,4-Dihydroxy-L-phenylalanine + Oxygen <=> 4,5-seco-Dopa (R08836, EC 1.13.11.-). Catalysed by 4,5-DOPA dioxygenase extradiol: 103699520, 103716792.
- (2S,3R)-3-Hydroxybutane-1,2,3-tricarboxylate <=> Succinate. (2S,3R)-3-Hydroxybutane-1,2,3-tricarboxylate <=> Pyruvate + Succinate (R00409, EC 4.1.3.30). Catalysed by isocitrate/methylisocitrate lyase: ICL.
- Oxaloacetate <=> Phosphoenolpyruvate. ATP + Oxaloacetate <=> ADP + Phosphoenolpyruvate + CO2 (R00341, EC 4.1.1.49). Catalysed by phosphoenolpyruvate carboxykinase (ATP): 103703981, 103708389.
- N-Acetyl-L-citrulline <=> L-Citrulline. N-Acetyl-L-citrulline + H2O <=> Acetate + L-Citrulline (R09107, EC 3.5.1.16). Catalysed by acetylornithine deacetylase: 103704689.
- Indoleglycerol phosphate <=> Indole. Indoleglycerol phosphate <=> Indole + D-Glyceraldehyde 3-phosphate (R02340, EC 4.2.1.20). Catalysed by tryptophan synthase alpha chain: 103698877, 103699111, 103704590, 103706010, 113461676; tryptophan synthase beta chain: 103703474, 103723106; tryptophan synthase beta chain: TSBTYPE2, 120109432.
- Acetate <=> Acetyl-CoA. ATP + Acetate + CoA <=> AMP + Diphosphate + Acetyl-CoA (R00235, EC 6.2.1.1). Catalysed by acetyl-CoA synthetase: ACS (103722325), 103723364; acetate/butyrate---CoA ligase: 103700954, 103704643.
- Formate + Tetrahydrofolate <=> 10-Formyltetrahydrofolate. Tetrahydrofolate + Formate + ATP <=> ADP + Orthophosphate + 10-Formyltetrahydrofolate (R00943, EC 6.3.4.3). Catalysed by formate--tetrahydrofolate ligase: 103706824, THFS (120112360).
- 5,10-Methylenetetrahydrofolate <=> 5-Methyltetrahydrofolate. 5-Methyltetrahydrofolate + NAD+ <=> 5,10-Methylenetetrahydrofolate + NADH + H+ (R07168, EC 1.5.1.54). Catalysed by methylenetetrahydrofolate reductase (NADH): 103705899, 103708994, 103717892.
- 2-Oxo-3-hydroxy-4-phosphobutanoate <=> O-Phospho-4-hydroxy-L-threonine. O-Phospho-4-hydroxy-L-threonine + 2-Oxoglutarate <=> 2-Oxo-3-hydroxy-4-phosphobutanoate + L-Glutamate (R05085, EC 2.6.1.52). Catalysed by phosphoserine aminotransferase: 103719919.
- Pyridoxine phosphate <=> Pyridoxal phosphate. Pyridoxine phosphate + Oxygen <=> Hydrogen peroxide + Pyridoxal phosphate (R00278, EC 1.4.3.5). Catalysed by pyridoxamine 5'-phosphate oxidase: 103695453.
- D-Glyceraldehyde 3-phosphate <=> 3-Phospho-D-glycerate. D-Glyceraldehyde 3-phosphate + NADP+ + H2O <=> 3-Phospho-D-glycerate + NADPH + H+ (R01058, EC 1.2.1.9). Catalysed by glyceraldehyde-3-phosphate dehydrogenase (NADP+): 103710477, 103714234.
- 2-trans,6-trans-Farnesal <=> Farnesoic acid. 2-trans,6-trans-Farnesal + NAD+ + H2O <=> Farnesoic acid + NADH + H+ (R08146, EC 1.2.1.3). Catalysed by aldehyde dehydrogenase (NAD+): ALDH3H1, 103701633, 103710055, 103710071, ALDH3F1.
- Carbamoyl phosphate <=> N-Carbamoyl-L-aspartate. Carbamoyl phosphate + L-Aspartate <=> Orthophosphate + N-Carbamoyl-L-aspartate (R01397, EC 2.1.3.2). Catalysed by aspartate carbamoyltransferase catalytic subunit: 103707101, 103718403.
- N-Carbamoyl-L-aspartate <=> (S)-Dihydroorotate. (S)-Dihydroorotate + H2O <=> N-Carbamoyl-L-aspartate (R01993, EC 3.5.2.3). Catalysed by dihydroorotase: PYR4 (103708938), 120103756.
- (S)-Dihydroorotate <=> Orotate. (S)-Dihydroorotate + Quinone <=> Orotate + Hydroquinone (R01868, EC 1.3.5.2). Catalysed by dihydroorotate dehydrogenase: 103716677, 103722224.
- Orotate + 5-Phospho-alpha-D-ribose 1-diphosphate <=> Orotidine 5'-phosphate. Orotidine 5'-phosphate + Diphosphate <=> Orotate + 5-Phospho-alpha-D-ribose 1-diphosphate (R01870, EC 2.4.2.10). Catalysed by uridine monophosphate synthetase: 103695627.
- Orotidine 5'-phosphate <=> UMP. Orotidine 5'-phosphate <=> UMP + CO2 (R00965, EC 4.1.1.23). Catalysed by uridine monophosphate synthetase: 103695627.
- Starch <=> Maltodextrin. Starch + n H2O <=> (n+1) Maltodextrin (R11261, EC 3.2.1.68). Catalysed by isoamylase: ISA3 (103708478), ISA1 (103713120), DBE1 (103713862).
- L-Threonine <=> 2-Oxobutanoate. L-Threonine <=> 2-Oxobutanoate + Ammonia (R00996, EC 4.3.1.19). Catalysed by threonine dehydratase: OMR1, 103712033.
- L-Tyrosine <=> Tyramine. L-Tyrosine <=> Tyramine + CO2 (R00736, EC 4.1.1.28). Catalysed by aromatic-L-amino-acid/L-tryptophan decarboxylase: 103709887, AAS, 103723655.
- (2R)-3-Sulfolactate <=> 3-Sulfopyruvate. (2R)-3-Sulfolactate + NAD+ <=> 3-Sulfopyruvate + NADH + H+ (R07136, EC 1.1.1.37). Catalysed by malate dehydrogenase: 103708443, 103718268; malate dehydrogenase: 103698943, 103703073, 103705350, 103705712, 103716396, 103718721, 103718807.
- O-Phospho-L-homoserine <=> L-Threonine. O-Phospho-L-homoserine + H2O <=> L-Threonine + Orthophosphate (R01466, EC 4.2.3.1). Catalysed by threonine synthase: 103716833.
- 8-Amino-7-(carboxyamino)nonanoate <=> Dethiobiotin. 8-Amino-7-(carboxyamino)nonanoate + ATP <=> Dethiobiotin + ADP + Orthophosphate (R12934, EC 6.3.3.3). Catalysed by bifunctional dethiobiotin synthetase / spermidine---8-amino-7-oxononanoate transaminase: BIO1.
- N-Acetyl-alpha-D-galactosamine 1-phosphate <=> UDP-N-acetyl-D-galactosamine. UTP + N-Acetyl-alpha-D-galactosamine 1-phosphate <=> Diphosphate + UDP-N-acetyl-D-galactosamine (R10183, EC 2.7.7.83). Catalysed by UDP-N-acetylglucosamine/UDP-N-acetylgalactosamine diphosphorylase: 103714970, 103721250.
- Testosterone <=> Dihydrotestosterone. Dihydrotestosterone + NADP+ <=> Testosterone + NADPH + H+ (R02497, EC 1.3.1.22). Catalysed by 3-oxo-5-alpha-steroid 4-dehydrogenase 3 / polyprenol reductase: 103699632.
- 1D-myo-Inositol 1,3,4,5-tetrakisphosphate <=> 1D-myo-Inositol 1,3,4-trisphosphate. 1D-myo-Inositol 1,3,4,5-tetrakisphosphate + H2O <=> 1D-myo-Inositol 1,3,4-trisphosphate + Orthophosphate (R03430, EC 3.1.3.56). Catalysed by type I inositol polyphosphate 5-phosphatase IP5P1/2: IP5PII (103706389).
- 1D-myo-Inositol 1,3,4-trisphosphate <=> D-myo-Inositol 3,4-bisphosphate. 1D-myo-Inositol 1,3,4-trisphosphate + H2O <=> D-myo-Inositol 3,4-bisphosphate + Orthophosphate (R03427, EC 3.1.3.57). Catalysed by 3'(2'), 5'-bisphosphate nucleotidase / inositol polyphosphate 1-phosphatase: 103720532.
- 1D-myo-Inositol 3-phosphate <=> myo-Inositol. 1D-myo-Inositol 3-phosphate + H2O <=> myo-Inositol + Orthophosphate (R01187, EC 3.1.3.25). Catalysed by myo-inositol-1(or 4)-monophosphatase: IMPL1 (103715648); inositol-phosphate phosphatase / L-galactose 1-phosphate phosphatase: VTC4; inositol-phosphate phosphatase / L-galactose 1-phosphate phosphatase / histidinol-phosphatase: IMPL2.
- L-Arginine <=> Agmatine. L-Arginine <=> Agmatine + CO2 (R00566, EC 4.1.1.19). Catalysed by arginine decarboxylase: 103697802, 103705463, 103718498.
- N4-Acetylaminobutanal <=> 4-Acetamidobutanoate. N4-Acetylaminobutanal + NAD+ + H2O <=> 4-Acetamidobutanoate + NADH + H+ (R05050, EC 1.2.1.3). Catalysed by aldehyde dehydrogenase (NAD+): ALDH3H1, 103701633, 103710055, 103710071, ALDH3F1; aldehyde dehydrogenase family 7 member A1: ALDH7B4.
- 5-Hydroxy-L-tryptophan <=> Serotonin. 5-Hydroxy-L-tryptophan <=> Serotonin + CO2 (R02701, EC 4.1.1.28). Catalysed by aromatic-L-amino-acid/L-tryptophan decarboxylase: 103709887, AAS, 103723655.
- 3,4-Dihydroxy-L-phenylalanine <=> Dopamine. 3,4-Dihydroxy-L-phenylalanine <=> Dopamine + CO2 (R02080, EC 4.1.1.28). Catalysed by aromatic-L-amino-acid/L-tryptophan decarboxylase: 103709887, AAS, 103723655.
- Adenylyl sulfate <=> 3'-Phosphoadenylyl sulfate. ATP + Adenylyl sulfate <=> ADP + 3'-Phosphoadenylyl sulfate (R00509, EC 2.7.1.25). Catalysed by adenylylsulfate kinase: 103705309, APK3 (103716471), 103720754; 3'-phosphoadenosine 5'-phosphosulfate synthase: 103715436, 103716358, 103720197.
- 2,5-Dioxopentanoate <=> 2-Oxoglutarate. 2,5-Dioxopentanoate + NADP+ + H2O <=> 2-Oxoglutarate + NADPH + H+ (R00264, EC 1.2.1.3). Catalysed by aldehyde dehydrogenase (NAD+): ALDH3H1, 103701633, 103710055, 103710071, ALDH3F1.
- GMP <=> Guanosine. GMP + H2O <=> Guanosine + Orthophosphate (R01227, EC 3.1.3.5). Catalysed by 5'/3'-nucleotidase: 103695568, 103718615, 103719612.
- Canthaxanthin <=> Phoenicoxanthin. Canthaxanthin + 2 Reduced ferredoxin + H+ + Oxygen <=> Phoenicoxanthin + 2 Oxidized ferredoxin + H2O (R07568, EC 1.14.15.24). Catalysed by beta-carotene 3-hydroxylase: 103718481, 120107187.
- Phoenicoxanthin <=> Astaxanthin. Phoenicoxanthin + 2 Reduced ferredoxin + H+ + Oxygen <=> Astaxanthin + 2 Oxidized ferredoxin + H2O (R07572, EC 1.14.15.24). Catalysed by beta-carotene 3-hydroxylase: 103718481, 120107187.
- L-Arogenate <=> L-Tyrosine. L-Arogenate + NADP+ <=> L-Tyrosine + CO2 + NADPH + H+ (R00733, EC 1.3.1.78). Catalysed by arogenate dehydrogenase (NADP+), plant: 103709458, 103710118, 103715890, 103721502.
- alpha-D-Glucose 6-phosphate <=> D-Glucose 1-phosphate. D-Glucose 1-phosphate <=> alpha-D-Glucose 6-phosphate (R00959, EC 5.4.2.2). Catalysed by phosphoglucomutase: 103695864, 103701107, PGM.
- Phosphatidyl-N-methylethanolamine <=> Phosphatidyl-N-dimethylethanolamine. S-Adenosyl-L-methionine + Phosphatidyl-N-methylethanolamine <=> S-Adenosyl-L-homocysteine + Phosphatidyl-N-dimethylethanolamine (R03424, EC 2.1.1.71). Catalysed by phosphatidyl-N-methylethanolamine N-methyltransferase: PLMT (103717195), 120106192.
- Phosphatidyl-N-dimethylethanolamine <=> Phosphatidylcholine. S-Adenosyl-L-methionine + Phosphatidyl-N-dimethylethanolamine <=> S-Adenosyl-L-homocysteine + Phosphatidylcholine (R01320, EC 2.1.1.71). Catalysed by phosphatidyl-N-methylethanolamine N-methyltransferase: PLMT, 120106192.
- L-Glutamate 5-semialdehyde <=> L-Glutamate. L-Glutamate 5-semialdehyde + NADP+ + H2O <=> L-Glutamate + NADPH + H+ (R13148, EC 1.2.1.88). Catalysed by 1-pyrroline-5-carboxylate dehydrogenase: ALDH12A1 (103696003).
- D-Mannose <=> D-Mannose 6-phosphate. ATP + D-Mannose <=> ADP + D-Mannose 6-phosphate (R01326, EC 2.7.1.1). Catalysed by hexokinase: 103695457, 103698392, 103705431, 103706762, 103711471, 103714679, HXK3.
- Lactosylceramide <=> Globotriaosylceramide. UDP-D-galactose + Lactosylceramide <=> UDP + Globotriaosylceramide (R05960, EC 2.4.1.228). Catalysed by lactosylceramide 4-alpha-galactosyltransferase: 103701621, 103716220, 103721120.
- UDP-glucuronate <=> UDP-D-galacturonate (R01385, EC 5.1.3.6). Catalysed by UDP-glucuronate 4-epimerase: 103700226, 103701187, 103709399, GAE1 (103710462), 103710561, 103710614, 120109412, 120110904.
- Hexadecanoic acid <=> Palmitoyl-CoA. ATP + Hexadecanoic acid + CoA <=> AMP + Palmitoyl-CoA + Diphosphate (R01280, EC 6.2.1.3). Catalysed by long-chain-fatty-acid---CoA ligase: 103696900, 103696927, 103697495, LACS1 (103701019), 103701266, 103702972, 103703200, 103705091, 103706399, 103708326, 103710616, 103722485, LACS2 (120107080).
- Ubiquinone + NADH + H+ => Ubiquinol + NAD+. Ubiquinone + NADH + H+ + 4 H+ <=> Ubiquinol + NAD+ + 4 H+ (R11945, EC 7.1.1.2). Catalysed by NADH-ubiquinone oxidoreductase chain 1: nad1 (11542581); NADH-ubiquinone oxidoreductase chain 2: nad2 (11542591); NADH-ubiquinone oxidoreductase chain 3: nad3 (11542580); NADH-ubiquinone oxidoreductase chain 4: nad4 (11542563); NADH-ubiquinone oxidoreductase chain 4L: nad4L (11542558); NADH-ubiquinone oxidoreductase chain 5: nad5 (11542550); NADH-ubiquinone oxidoreductase chain 6: nad6 (11542551); NADH dehydrogenase (ubiquinone) Fe-S protein 1: 103695971, 103723439; NADH dehydrogenase (ubiquinone) Fe-S protein 2: nad7 (11542578); NADH dehydrogenase (ubiquinone) Fe-S protein 3: nad9 (11542577); NADH dehydrogenase (ubiquinone) Fe-S protein 7: 103711190; NADH dehydrogenase (ubiquinone) Fe-S protein 8: 103702722, 103705360; NADH dehydrogenase (ubiquinone) flavoprotein 1: 103714475; NADH dehydrogenase (ubiquinone) flavoprotein 2: 103704591; NAD(P)H-quinone oxidoreductase subunit 1: ndhA (8890577); NAD(P)H-quinone oxidoreductase subunit 2: 120105784, ndhB (8890559), ndhB (8890589); NAD(P)H-quinone oxidoreductase subunit 3: ndhC (8890514); NAD(P)H-quinone oxidoreductase subunit 4: ndhD (8890572); NAD(P)H-quinone oxidoreductase subunit 4L: ndhE (8890610); NAD(P)H-quinone oxidoreductase subunit 5: ndhF (8890568); NAD(P)H-quinone oxidoreductase subunit 6: ndhG (8890575); NAD(P)H-quinone oxidoreductase subunit H: ndhH (8890611); NAD(P)H-quinone oxidoreductase subunit I: ndhI (8890576); NAD(P)H-quinone oxidoreductase subunit J: ndhJ (8890512); NAD(P)H-quinone oxidoreductase subunit K: ndhK (8890513).
- Ubiquinone + Succinate <=> Ubiquinol + Fumarate (R13223, EC 1.3.5.1). Catalysed by succinate dehydrogenase (ubiquinone) flavoprotein subunit: 103702714, 103705389; succinate dehydrogenase (ubiquinone) iron-sulfur subunit: 103712445, 103714459.
- D-Ribose 5-phosphate <=> 5-Phospho-alpha-D-ribose 1-diphosphate. ATP + D-Ribose 5-phosphate <=> AMP + 5-Phospho-alpha-D-ribose 1-diphosphate (R01049, EC 2.7.6.1). Catalysed by ribose-phosphate pyrophosphokinase: 103697209, 103697673.
- (Glc)3 (GlcNAc)2 (Man)9 (PP-Dol)1 + Protein asparagine <=> Dolichyl diphosphate + (Glc)3 (GlcNAc)2 (Man)9 (Asn)1. Protein asparagine + G00008 <=> Dolichyl diphosphate + G00009 (R05976, EC 2.4.99.18). Catalysed by dolichyl-diphosphooligosaccharide---protein glycosyltransferase: 103716881, STT3A (103722019), 103724084; dolichyl-diphosphooligosaccharide---protein glycosyltransferase subunit 1 (ribophorin I): 103704938, 103718254; dolichyl-diphosphooligosaccharide---protein glycosyltransferase subunit 2 (ribophorin II): 103703935, 103716084; dolichyl-diphosphooligosaccharide---protein glycosyltransferase subunit DAD1/OST2: 103704778, 103704779, 103704781, 103723966; dolichyl-diphosphooligosaccharide---protein glycosyltransferase subunit DDOST/WBP1: DGL1 (103704557).
- ADP + Orthophosphate <=> ATP + H2O. ATP + H2O <=> ADP + Orthophosphate (R00086, EC 3.6.1.15, 3.6.1.5). Catalysed by apyrase: 103709080, 103716401, 103718805; nucleoside-triphosphatase: 103720917, 120103760; apyrase: 103702194, 103709110, 103709688.
- Plastoquinol + Oxidized plastocyanin => Plastoquinone + Reduced plastocyanin. Plastoquinol + 2 Oxidized plastocyanin + 2 H+ <=> Plastoquinone + 2 Reduced plastocyanin + 4 H+ (R03817, EC 7.1.1.6). Catalysed by cytochrome b6-f complex iron-sulfur subunit: PETC (103723659).
- Plastoquinone + H2O => Plastoquinol + Oxygen. 2 H2O + 2 Plastoquinone + 4 hn <=> Oxygen + 2 Plastoquinol (R09503, EC 1.10.3.9). Catalysed by photosystem II P680 reaction center D1 protein: 120105786, 120106883, psbA (8890537); photosystem II P680 reaction center D2 protein: 120111494, psbD (8890499).
- Reduced plastocyanin + Oxidized ferredoxin => Oxidized plastocyanin + Reduced ferredoxin. Reduced plastocyanin + Oxidized ferredoxin + hn <=> Oxidized plastocyanin + Reduced ferredoxin (R09542, EC 1.97.1.12). Catalysed by photosystem I P700 chlorophyll a apoprotein A1: psaA (8890507); photosystem I P700 chlorophyll a apoprotein A2: psaB (8890506); photosystem I iron-sulfur center: psaC (8890573).
- D-Ribose 5-phosphate + D-Glyceraldehyde 3-phosphate + L-Glutamine <=> Pyridoxal phosphate. D-Ribose 5-phosphate + D-Glyceraldehyde 3-phosphate + L-Glutamine <=> Pyridoxal phosphate + L-Glutamate + 3 H2O + Orthophosphate (R10089, EC 4.3.3.6). Catalysed by pyridoxal 5'-phosphate synthase pdxS subunit: 103697103, 103697943, 120105367; pyridoxal 5'-phosphate synthase pdxT subunit: PDX2 (103708291), 120104088.
- L-Lysine <=> N6-(L-1,3-Dicarboxypropyl)-L-lysine. N6-(L-1,3-Dicarboxypropyl)-L-lysine + NADP+ + H2O <=> L-Lysine + 2-Oxoglutarate + NADPH + H+ (R00716, EC 1.5.1.8). Catalysed by alpha-aminoadipic semialdehyde synthase: 103716942.
- N6-(L-1,3-Dicarboxypropyl)-L-lysine <=> L-2-Aminoadipate 6-semialdehyde. N6-(L-1,3-Dicarboxypropyl)-L-lysine + NAD+ + H2O <=> L-Glutamate + L-2-Aminoadipate 6-semialdehyde + NADH + H+ (R02313, EC 1.5.1.9). Catalysed by alpha-aminoadipic semialdehyde synthase: 103716942.
- L-2-Aminoadipate 6-semialdehyde <=> L-2-Aminoadipate. L-2-Aminoadipate 6-semialdehyde + NAD+ + H2O <=> L-2-Aminoadipate + NADH + H+ (R03102, EC 1.2.1.31). Catalysed by aldehyde dehydrogenase family 7 member A1: ALDH7B4.
- L-2-Aminoadipate 6-semialdehyde <=> L-2-Aminoadipate. L-2-Aminoadipate 6-semialdehyde + NADP+ + H2O <=> L-2-Aminoadipate + NADPH + H+ (R03103, EC 1.2.1.31). Catalysed by aldehyde dehydrogenase family 7 member A1: ALDH7B4.
- 2-Oxoadipate <=> Glutaryl-CoA. 2-Oxoadipate + CoA + NAD+ <=> Glutaryl-CoA + CO2 + NADH + H+ (R01933, EC 1.2.1.-). Catalysed by dihydrolipoyl dehydrogenase: 103697276, 103719803, 103720644, MTLPD2; 2-oxoglutarate dehydrogenase E2 component (dihydrolipoamide succinyltransferase): 103707830, 103708092, 103715314.
- Malonyl-[acyl-carrier protein] + Hexadecanoyl-[acp] <=> 3-Oxostearoyl-[acp]. Hexadecanoyl-[acp] + Malonyl-[acyl-carrier protein] <=> 3-Oxostearoyl-[acp] + Acyl-carrier protein + CO2 (R07762, EC 2.3.1.179). Catalysed by 3-oxoacyl-[acyl-carrier-protein] synthase II: 103702325, 103702348, 103702492, 103703308, 103703313.
- 3-Oxostearoyl-[acp] <=> (3R)-3-Hydroxyoctadecanoyl-[acyl-carrier protein]. 3-Oxostearoyl-[acp] + NADPH + H+ <=> (3R)-3-Hydroxyoctadecanoyl-[acyl-carrier protein] + NADP+ (R07763, EC 1.1.1.100). Catalysed by 3-oxoacyl-[acyl-carrier protein] reductase: 103708896, 103711261, 103711262, 103711285, 103723044, 103723445, 113463476, 120111676, 120112174.
- (3R)-3-Hydroxyoctadecanoyl-[acyl-carrier protein] <=> (2E)-Octadecenoyl-[acp]. (3R)-3-Hydroxyoctadecanoyl-[acyl-carrier protein] <=> (2E)-Octadecenoyl-[acp] + H2O (R07764, EC 2.3.1.-, 4.2.1.-). Catalysed by 3-hydroxyacyl-[acyl-carrier-protein] dehydratase: 103701264.
- (2E)-Octadecenoyl-[acp] <=> Octadecanoyl-[acyl-carrier protein]. (2E)-Octadecenoyl-[acp] + NADH + H+ <=> Octadecanoyl-[acyl-carrier protein] + NAD+ (R07765, EC 1.3.1.9). Catalysed by enoyl-[acyl-carrier protein] reductase I: 103713921, 103720260, 120109333.
- Octadecanoyl-[acyl-carrier protein] <=> Octadecanoic acid. Octadecanoyl-[acyl-carrier protein] + H2O <=> Acyl-carrier protein + Octadecanoic acid (R08163, EC 3.1.2.14). Catalysed by fatty acyl-ACP thioesterase A: 103710583, 103716139.
- Octanoyl-[acp] <=> Octanoic acid. Octanoyl-[acp] + H2O <=> Acyl-carrier protein + Octanoic acid (R08157, EC 3.1.2.21). Catalysed by fatty acyl-ACP thioesterase B: 103697375, 103704422, 103720846, 103720983, 120111519.
- Decanoyl-[acp] <=> Decanoic acid. Decanoyl-[acp] + H2O <=> Acyl-carrier protein + Decanoic acid (R08158, EC 3.1.2.21). Catalysed by fatty acyl-ACP thioesterase B: 103697375, 103704422, 103720846, 103720983, 120111519.
- Tetradecanoyl-[acp] <=> Tetradecanoic acid. Tetradecanoyl-[acp] + H2O <=> Acyl-carrier protein + Tetradecanoic acid (R08159, EC 3.1.2.14). Catalysed by fatty acyl-ACP thioesterase B: 103697375, 103704422, 103720846, 103720983, 120111519.
- Hexadecanoyl-[acp] <=> Hexadecanoic acid. Hexadecanoyl-[acp] + H2O <=> Acyl-carrier protein + Hexadecanoic acid (R01706, EC 3.1.2.14). Catalysed by fatty acyl-ACP thioesterase B: 103697375, 103704422, 103720846, 103720983, 120111519.
- Hexadecanoic acid <=> Palmitoyl-CoA. Palmitoyl-CoA + H2O <=> CoA + Hexadecanoic acid (R01274, EC 3.1.2.2, 3.1.2.22). Catalysed by acyl-coenzyme A thioesterase 1/2/4: 103722362; palmitoyl-protein thioesterase: 103713625.
- Palmitoyl-CoA + Retinol <=> CoA + Retinyl palmitate (R02367, EC 2.3.1.76). Catalysed by diacylglycerol O-acyltransferase 1: 103709557, 103719431.
- Retinol <=> Retinal. Retinol + NAD+ <=> Retinal + NADH + H+ (R02124, EC 1.1.1.1). Catalysed by alcohol dehydrogenase: 103696711, 103712466, 103722920, 120109000; S-(hydroxymethyl)glutathione dehydrogenase / alcohol dehydrogenase: HOT5 (103699526), 103717966, 103717967, 103723752.
- Links beta-Carotene and Zeaxanthin. beta-Carotene + 4 Reduced ferredoxin + 2 H+ + 2 Oxygen <=> Zeaxanthin + 4 Oxidized ferredoxin + 2 H2O (R09747, EC 1.14.15.24). Catalysed by beta-carotene 3-hydroxylase: 103718481, 120107187.
- Links Retinol and Retinyl ester. Acyl-CoA + Retinol <=> CoA + Retinyl ester (R02366, EC 2.3.1.76). Catalysed by diacylglycerol O-acyltransferase 1: 103709557, 103719431.
- 11-cis-Retinol <=> 11-cis-Retinyl palmitate. Palmitoyl-CoA + 11-cis-Retinol <=> CoA + 11-cis-Retinyl palmitate (R08381, EC 2.3.1.76). Catalysed by diacylglycerol O-acyltransferase 1: 103709557, 103719431.
- Retinol <=> Retinal. Retinol + NADP+ <=> Retinal + NADPH + H+ (R08379, EC 1.1.1.300, 1.1.1.-). Catalysed by dehydrogenase/reductase SDR family member 4: IBR1 (103717041).
- Hexadecanoic acid <=> 16-Hydroxypalmitate. Hexadecanoic acid + [Reduced NADPH---hemoprotein reductase] + Oxygen <=> 16-Hydroxypalmitate + [Oxidized NADPH---hemoprotein reductase] + H2O (R09451, EC 1.14.14.80, 1.14.-.-). Catalysed by fatty acid omega-hydroxylase: 103717433, 103717729; long-chain fatty acid omega-monooxygenase: CYP704B1 (103698133).
- CoA <=> Acyl-carrier protein. CoA + Apo-[acyl-carrier protein] <=> Adenosine 3',5'-bisphosphate + Acyl-carrier protein (R01625, EC 2.7.8.-). Catalysed by 4'-phosphopantetheinyl transferase: 103701553, 103705021.
- Pantetheine 4'-phosphate <=> Dephospho-CoA. Dephospho-CoA + H2O <=> Pantetheine 4'-phosphate + AMP (R03036, EC 3.6.1.9). Catalysed by ectonucleotide pyrophosphatase/phosphodiesterase family member 1/3: 103709625.
- Hexadecanoyl-[acp] <=> Hexadecenoyl-[acyl-carrier protein]. Hexadecanoyl-[acp] + 2 Reduced ferredoxin + Oxygen + 2 H+ <=> Hexadecenoyl-[acyl-carrier protein] + 2 Oxidized ferredoxin + 2 H2O (R08161, EC 1.14.19.2). Catalysed by acyl-[acyl-carrier protein] desaturase: 103696848, 103706520, 103710625, FTM1 (103713749), 103716146, 103721731, 120105704.

This pathway is Metabolic pathways - Phoenix dactylifera (date palm).
KEGG pathway pda01100
